AGORA 1.03 Oxalobacter formigenes OXCC13: Purine catabolism
Organism: Oxalobacter formigenes OXCC13
7 reactions and 4 genes.

reaction | equation | compartment | EC | gene rule | PMID
5aizc decarboxylase | 5-amino-1-(5-phospho-D-ribosyl)imidazole-4-carboxylate + H+ -> 5-amino-1-(5-phospho-D-ribosyl)imidazole + CO2 | cytosol | - | 556269.4.peg.264 | -
R06605 (unclear reaction, KEGG) | 5-Hydroxy-2-oxo-4-ureido-2,5-dihydro-1H-imidazole-5-carboxylate + H+ -> (R)-Allantoin + CO2 | cytosol | - | - | -
2-oxo-4-hydroxy-4-carboxy-5-ureidoimidazoline decarboxylase | 5-Hydroxy-2-oxo-4-ureido-2,5-dihydro-1H-imidazole-5-carboxylate + H+ -> Allantoin + CO2 | cytosol | - | - | -
RE3352C | 5-Hydroxyisourate + H2O <-> Allantoin + CO2 | cytosol | - | - | -
Guanine Deaminase | Guanine + H2O + H+ -> Ammonium + Xanthine | cytosol | 3.5.4.3 | 556269.4.peg.2446 | -
Xanthine phosphoribosyltransferase, reversible | Diphosphate + Xanthosine 5-phosphate <-> 5-Phospho-alpha-D-ribose 1-diphosphate + Xanthine | cytosol | - | 556269.4.peg.951 | -
5-Nucleotidase (IMP) | H2O + IMP -> Inosine + phosphate | cytosol | 3.1.3.5, 3.1.3.99 | 556269.4.peg.1665 | -